BOFsensitivity_Yl (jdtibochab/sensitivityAnalysis): Pentose phosphate pathway
Organism: an organism or community that the file does not name
14 reactions and 11 genes.

reaction | equation | compartment | EC | gene rule | PMID
ribokinase (deoxyribose) | ATP + Deoxyribose → 2-Deoxy-D-ribose 5-phosphate + ADP + H+ | cytosol | 2.7.1.15 | genemark_Scaffold_37-abinit-gene-0.8 | -
glucose-6-phosphate-1-dehydrogenase (g6p-A) | alpha-D-glucose 6 phosphate + Nicotinamide adenine dinucleotide phosphate → 6-phospho-D-glucono-1,5-lactone + H+ + Nicotinamide adenine dinucleotide phosphate - reduced | cytosol | 1.1.1.49 | maker_Scaffold_992-augustus-gene-0.151 | -
glucose 6-phosphate dehydrogenase (g6p-A) | alpha-D-glucose 6 phosphate + Nicotinamide adenine dinucleotide phosphate → 6-phospho-D-glucono-1,5-lactone + H+ + Nicotinamide adenine dinucleotide phosphate - reduced | chloroplast | 1.1.1.49 | maker_Scaffold_2075-augustus-gene-0.31 | -
6-phosphogluconolactonase | 6-phospho-D-glucono-1,5-lactone + H2O → 6-Phospho-D-gluconate + H+ | chloroplast | 3.1.1.31 | maker_Scaffold_54-augustus-gene-0.210 | -
6-phosphogluconate dehydrogenase | 6-Phospho-D-gluconate + Nicotinamide adenine dinucleotide phosphate → CO2 + Nicotinamide adenine dinucleotide phosphate - reduced + D-Ribulose 5-phosphate | chloroplast | 1.1.1.351, 1.1.1.44 | augustus_masked_Scaffold_38-abinit-gene-0.2 | -
glucose-6-phosphate-1-dehydrogenase (g6p-B) | beta-D-glucose 6-phosphate + Nicotinamide adenine dinucleotide phosphate → 6-phospho-D-glucono-1,5-lactone + H+ + Nicotinamide adenine dinucleotide phosphate - reduced | cytosol | 1.1.1.363, 1.1.1.49 | maker_Scaffold_992-augustus-gene-0.151 | -
glucose 6-phosphate dehydrogenase (g6p-B) | beta-D-glucose 6-phosphate + Nicotinamide adenine dinucleotide phosphate → 6-phospho-D-glucono-1,5-lactone + H+ + Nicotinamide adenine dinucleotide phosphate - reduced | chloroplast | 1.1.1.363, 1.1.1.49 | maker_Scaffold_2075-augustus-gene-0.31 | -
Gluconokinase | ATP + D-Gluconate → 6-Phospho-D-gluconate + ADP + H+ | chloroplast | 2.7.1.12 | augustus_masked_Scaffold_2722-abinit-gene-0.0 | -
phosphogluconate dehydrogenase | 6-Phospho-D-gluconate + Nicotinamide adenine dinucleotide phosphate → CO2 + Nicotinamide adenine dinucleotide phosphate - reduced + D-Ribulose 5-phosphate | cytosol | - | augustus_masked_Scaffold_38-abinit-gene-0.2 | -
phosphopentomutase | alpha-D-Ribose 1-phosphate ⇌ alpha-D-Ribose 5-phosphate | cytosol | 5.4.2, 5.4.2.2, 5.4.2.7 | maker_Scaffold_363-augustus-gene-0.154 | -
Phosphopentosemutase | alpha-D-Ribose 1-phosphate ⇌ alpha-D-Ribose 5-phosphate | chloroplast | 5.4.2, 5.4.2.2, 5.4.2.7 | maker_Scaffold_1137-snap-gene-0.128 | -
Ribose-phosphate diphosphokinase, chloroplast | ATP + alpha-D-Ribose 5-phosphate ⇌ AMP + H+ + 5-Phospho-alpha-D-ribose 1-diphosphate | chloroplast | 2.7.6.1 | (genemark_Scaffold_593-abinit-gene-0.22) or (genemark_Scaffold_565-abinit-gene-0.15) | -
Ribokinase (ribose) | ATP + D-Ribose → ADP + H+ + alpha-D-Ribose 5-phosphate | cytosol | 2.7.1.15 | genemark_Scaffold_37-abinit-gene-0.8 | -
transaldolase | D-glyceraldehyde 3-phosphate + Sedoheptulose 7-phosphate ⇌ D-Erythrose 4-phosphate + beta-D-Fructose 6-phosphate | chloroplast | 2.2.1.2 | genemark_Scaffold_185-abinit-gene-0.3 | -

Genes: genemark_Scaffold_37-abinit-gene-0.8, maker_Scaffold_992-augustus-gene-0.151, maker_Scaffold_2075-augustus-gene-0.31, augustus_masked_Scaffold_2722-abinit-gene-0.0, augustus_masked_Scaffold_38-abinit-gene-0.2, maker_Scaffold_54-augustus-gene-0.210, maker_Scaffold_363-augustus-gene-0.154, maker_Scaffold_1137-snap-gene-0.128, genemark_Scaffold_593-abinit-gene-0.22, genemark_Scaffold_565-abinit-gene-0.15, genemark_Scaffold_185-abinit-gene-0.3